One subsystem of AGORA2 Escherichia coli MP021017 6, a genome-scale metabolic model of Escherichia coli MP021017 6, version 2.01: 86 reactions and 76 genes.

reaction | equation | compartment | EC | gene rule | PMID
2,3-Cyclic UMP 3-nucleotidohydrolase | 2,3-cyclic UMP(1-) + H2O -> 3-UMP(2-) + H+ | cytosol | 3.1.4.16 | WP_001412151.1 or ECMP0210176_RS23945 | -
2,3-Cyclic CMP 3-nucleotidohydrolase | 2,3-Cyclic CMP + H2O -> 3-cmp + H+ | cytosol | 3.1.4.16 | WP_001412151.1 or ECMP0210176_RS23945 | -
2,3-Cyclic AMP 3-nucleotidohydrolase | 2,3-Cyclic AMP + H2O -> 3-AMP(2-) + H+ | cytosol | 3.1.4.16 | WP_001412151.1 or ECMP0210176_RS23945 | -
2,3-Cyclic GMP 3-nucleotidohydrolase | 2,3-Cyclic GMP + H2O -> 3-GMP + H+ | cytosol | 3.1.4.16 | WP_001412151.1 or ECMP0210176_RS23945 | -
Adenylate Kinase | AMP + ATP <-> 2 ADP | cytosol | 2.7.4.3 | 1116062.3.522_17.peg | -
Adentylate Kinase (GTP) | AMP + GTP <-> ADP + GDP | cytosol | 2.7.4.10, 2.7.4.4 | 1116062.3.522_17.peg | -
Adenylate Cyclase | ATP -> 3,5-cyclic AMP(1-) + Diphosphate | cytosol | 4.6.1.1 | (ECMP0210176_RS21805 or WP_024197581.1 or ECMP0210176_RS17670) or (ECMP0210176_RS21805 or WP_024197581.1 or ECMP0210176_RS17670) | -
3, 5-Cyclic-Nucleotide Phosphodiesterase | 3,5-cyclic AMP(1-) + H2O -> AMP + H+ | cytosol | 3.1.4.17, 3.1.4.53 | ECMP0210176_RS17560 | -
ADPribose Diphosphatase | ADPribose + H2O -> AMP + 2 H+ + alpha-D-Ribose 5-phosphate | cytosol | 3.6.1.13 | ECMP0210176_RS17570 or WP_000917117.1 | -
AMP nucleosidase | AMP + H2O -> Adenine + alpha-D-Ribose 5-phosphate | cytosol | 3.2.2.4 | WP_001060244.1 or ECMP0210176_RS11675 | -
adenine deaminase | Adenine + H2O + H+ -> Hypoxanthine + Ammonium | cytosol | 3.5.4.2 | ECMP0210176_RS21075 or WP_001411747.1 | -
hypoxanthine dehydrogenase | H2O + Hypoxanthine + NAD+ -> H+ + NADH + Xanthine | cytosol | 1.17.1.4 | ECMP0210176_RS16430 or ECMP0210176_RS16435 or ECMP0210176_RS16440 | -
Purine-Nucleoside Phosphorylase (Xanthosine) | phosphate + xanthosine <-> alpha-D-Ribose 1-phosphate + Xanthine | cytosol | 2.4.2.-, 2.4.2.1 | ECMP0210176_RS00405 or ECMP0210176_RS13655 or (WP_000224877.1 or WP_024197564.1) | -
Purine-Nucleoside Phosphorylase (Adenosine) | Adenosine + phosphate <-> Adenine + alpha-D-Ribose 1-phosphate | cytosol | 2.4.2.1 | ECMP0210176_RS00405 or ECMP0210176_RS13655 or (WP_024197564.1 or WP_000224877.1) | -
Ap4A hydrolase | P(1),P(4)-bis(5-adenosyl) tetraphosphate(4-) + H2O -> 2 ADP + 2 H+ | cytosol | 3.6.1.41 | ECMP0210176_RS00760 | -
3, 5-Bisphosphate Nucleotidase | H2O + adenosine 3,5-bismonophosphate(4-) -> AMP + phosphate | cytosol | 3.1.3.7, 3.1.3.97 | ECMP0210176_RS23950 | -
3,5-Cyclic-nucleotide 5-nucleotidohydrolase | 3,5-Cyclic nucleotide + H2O <-> Nucleoside 5-phosphate | cytosol | - | ECMP0210176_RS17560 | -
ATPcytidine 5-Phosphotransferase | ATP + Cytidine -> ADP + CMP + H+ | cytosol | 2.7.1.213, 2.7.1.48 | ECMP0210176_RS12090 or WP_001295424.1 or (ECMP0210176_RS16045 or WP_001686709.1) | -
cytidine kinase (GTP) | Cytidine + GTP -> CMP + GDP + H+ | cytosol | 2.7.1.213, 2.7.1.48 | ECMP0210176_RS12090 or WP_001295424.1 or (WP_001686709.1 or ECMP0210176_RS16045) | -
Cytidylate Kinase (CMP) | ATP + CMP <-> ADP + CDP | cytosol | 2.7.4.14, 2.7.4.25 | WP_000125016.1 or ECMP0210176_RS05035 | -
adenylate kinase (CTP) | AMP + CTP <-> ADP + CDP | cytosol | - | 1116062.3.522_17.peg | -
Nucleoside-Diphosphate Kinase (ATP:CDP) | ATP + CDP <-> ADP + CTP | cytosol | 2.7.4.6 | ECMP0210176_RS14390 or WP_000963837.1 | -
dCTP deaminase | CTP + H2O + H+ -> Ammonium + UTP | cytosol | 3.5.4.13 | ECMP0210176_RS12085 or WP_001234767.1 | -
CTP Synthase (NH3) | ATP + Ammonium + UTP -> ADP + CTP + 2 H+ + phosphate | cytosol | 6.3.4.2 | ECMP0210176_RS15925 or (WP_001472339.1 or ECMP0210176_RS18270) | -
ribonucleoside-triphosphate reductase (CTP) | CTP + Reduced thioredoxin -> dCTP + H2O + Oxidized thioredoxin | cytosol | 1.17.4.2 | ECMP0210176_RS24060 | -
adenylate kinase (dCTP) | AMP + dCTP <-> ADP + dCDP | cytosol | - | 1116062.3.522_17.peg | -
Cytidylate Kinase (dCMP) | ATP + dCMP <-> ADP + dCDP | cytosol | 2.7.4.13, 2.7.4.14, 2.7.4.25 | WP_000125016.1 or ECMP0210176_RS05035 | -
Nucleoside-Diphosphate Kinase (ATP:dCDP) | ATP + dCDP <-> ADP + dCTP | cytosol | 2.7.4.6 | ECMP0210176_RS14390 or WP_000963837.1 | -
dCTP deaminase | dCTP + H2O + H+ -> dUTP + Ammonium | cytosol | 3.5.4.13 | ECMP0210176_RS12085 or WP_001234767.1 | -
adenylate kinase (dUTP) | AMP + dUTP <-> ADP + dUDP | cytosol | - | 1116062.3.522_17.peg | -
Nucleoside-Diphosphate Kinase (ATP:dUDP) | ATP + dUDP <-> ADP + dUTP | cytosol | 2.7.4.6 | ECMP0210176_RS14390 or WP_000963837.1 | -
ATP:dUMP Phosphotransferase | ATP + dUMP <-> ADP + dUDP | cytosol | 3.2.1.18 | ECMP0210176_RS23280 or ECMP0210176_RS20830 or WP_001295237.1 | -
UTPcytidine 5-phosphotransferase | Cytidine + UTP -> CMP + H+ + UDP | cytosol | 2.7.1.48 | ECMP0210176_RS12090 or WP_001295424.1 or (ECMP0210176_RS16045 or WP_001686709.1) | -
Nucleoside-Diphosphate Kinase (ATP:UDP) | ATP + UDP <-> ADP + UTP | cytosol | 2.7.4.6 | 1116062.3.2855_16.peg | -
ribonucleoside-triphosphate reductase (UTP) | Reduced thioredoxin + UTP -> dUTP + H2O + Oxidized thioredoxin | cytosol | 1.17.4.2 | ECMP0210176_RS24060 | -
Uridine triphosphate:AMP phosphotransferase | AMP + UTP <-> ADP + UDP | cytosol | 2.7.4.10 | 1116062.3.522_17.peg | -
Ribonucleoside-Diphosphate Reductase (CDP) | CDP + Reduced thioredoxin -> dCDP + H2O + Oxidized thioredoxin | cytosol | 1.17.4.1 | (ECMP0210176_RS26465 or ECMP0210176_RS12990) or (ECMP0210176_RS15325 and ECMP0210176_RS15330 and ECMP0210176_RS15320) or ECMP0210176_RS12985 | -
Deoxyguanylate Kinase (dGMP:ATP) | ATP + dGMP <-> ADP + dGDP | cytosol | 2.7.4.12, 2.7.4.13, 2.7.4.8 | (ECMP0210176_RS23280 or ECMP0210176_RS20830 or WP_001295237.1) or (WP_001295237.1 or ECMP0210176_RS20830 or ECMP0210176_RS23280) | -
adenylate kinase (dGTP) | AMP + dGTP <-> ADP + dGDP | cytosol | - | 1116062.3.522_17.peg | -
Nucleoside-Diphosphate Kinase (ATP:dGDP) | ATP + dGDP <-> ADP + dGTP | cytosol | 2.7.4.6 | ECMP0210176_RS14390 or WP_000963837.1 | -
Nucleoside triphosphate tripolyhydrolase | dGTP + H2O -> Deoxyguanosine + triphosphate(5-) | cytosol | 3.1.5.1 | ECMP0210176_RS04165 or WP_000057067.1 | -
adenylate kinase (Inorganic triphosphate) | AMP + triphosphate(5-) <-> ADP + Diphosphate | cytosol | 2.7.4.3 | WP_001220233.1 or ECMP0210176_RS02595 | -
Deoxyuridine Kinase (ATP:Deoxyuridine) | ATP + Deoxyuridine -> ADP + dUMP + H+ | cytosol | 2.7.1.145, 2.7.1.21 | (ECMP0210176_RS06760 or WP_001684856.1) or WP_001173673.1 | -
Thymidylate Synthase | dUMP + 5,10-Methylenetetrahydrofolate -> 7,8-Dihydrofolate + dTMP | cytosol | 2.1.1.45 | 1116062.3.3209_20.peg | -
DTMP Kinase | ATP + dTMP -> ADP + dTDP | cytosol | 2.7.4.12, 2.7.4.13, 2.7.4.9 | ECMP0210176_RS06045 or WP_001257000.1 | -
adenylate kinase (dTTP) | AMP + dTTP <-> ADP + dTDP | cytosol | - | 1116062.3.522_17.peg | -
Nucleoside-Diphosphate Kinase (ATP:dTDP) | ATP + dTDP <-> ADP + dTTP | cytosol | 2.7.4.6 | ECMP0210176_RS14390 or WP_000963837.1 | -
Deoxyuridine Phosphorylase | Deoxyuridine + phosphate <-> 2-Deoxy-D-ribose 1-phosphate + uracil | cytosol | 2.4.2.1, 2.4.2.2, 2.4.2.3, 2.4.2.4 | ECMP0210176_RS00405 or (WP_024197564.1 or WP_000224877.1) | -
guanosine-5-triphosphate,3-diphosphate diphosphatase | Guanosine 3-diphosphate 5-triphosphate + H2O -> H+ + phosphate + Guanosine 3,5-bis(diphosphate) | cytosol | 3.6.1.40 | ECMP0210176_RS21660 or WP_001686930.1 | -
guanosine-3,5-bis(diphosphate) 3-diphosphatase | H2O + Guanosine 3,5-bis(diphosphate) -> GDP + Diphosphate | cytosol | 3.1.7.2 | ECMP0210176_RS15945 or ECMP0210176_RS20840 | -
Inosine hydrolase | H2O + Inosine -> Hypoxanthine + D-ribose | cytosol | 3.2.2.8 | ECMP0210176_RS00650 or WP_001686890.1 | -
Nucleoside-Diphosphate Kinase (ATP:GDP) | ATP + GDP <-> ADP + GTP | cytosol | 2.7.4.6 | ECMP0210176_RS14390 or WP_000963837.1 | -
Nucleoside-Diphosphate Kinase (ATP:DIDP) | ATP + dIDP <-> ADP + dITP(4-) | cytosol | 2.7.4.6 | WP_000963837.1 | -
ATP:nucleoside-phosphate phosphotransferase | ATP + Nucleoside phosphate <-> ADP + Nucleoside diphosphate | cytosol | - | ECMP0210176_RS23280 or WP_001295237.1 or ECMP0210176_RS20830 | -
5-Nucleotidase (dAMP) | dAMP(2-) + H2O -> 2-deoxyadenosine + phosphate | cytosol | 3.1.3.5, 3.1.3.89 | ECMP0210176_RS02625 | -
Deoxyadenosine Deaminase | 2-deoxyadenosine + H2O + H+ -> Deoxyinosine + Ammonium | cytosol | 3.5.4.4 | WP_001413298.1 or ECMP0210176_RS09295 | -
5-Nucleotidase (AMP) | AMP + H2O -> Adenosine + phosphate | cytosol | 3.1.3.5 | ECMP0210176_RS02625 | -
Adenosine Kinase | Adenosine + ATP -> ADP + AMP + H+ | cytosol | 2.7.1.20, 2.7.1.74 | WP_001269520.1 or ECMP0210176_RS01035 | -
5-Nucleotidase (dGMP) | dGMP + H2O -> Deoxyguanosine + phosphate | cytosol | 3.1.3.5, 3.1.3.89 | ECMP0210176_RS02625 | -
3, 5-Cyclic-Nucleotide Phosphodiesterase | 3,5-cyclic GMP(1-) + H2O -> GMP + H+ | cytosol | 3.1.4.17, 3.1.4.35 | ECMP0210176_RS17560 | -
Guanylate Kinase (GMP:ATP) | ATP + GMP <-> ADP + GDP | cytosol | 2.7.4.8 | (WP_001295237.1 or ECMP0210176_RS20830 or ECMP0210176_RS23280) or (ECMP0210176_RS23280 or WP_001295237.1 or ECMP0210176_RS20830) | -
guanylate kinase (GMPdATP) | dATP + GMP <-> dADP + GDP | cytosol | 2.7.4.8 | ECMP0210176_RS23280 or WP_001295237.1 or ECMP0210176_RS20830 | -
adenylate kinase (dATP) | AMP + dATP <-> ADP + dADP | cytosol | - | 1116062.3.522_17.peg | -
Nucleoside-Diphosphate Kinase (ATP:dADP) | ATP + dADP <-> ADP + dATP | cytosol | 2.7.4.6 | ECMP0210176_RS14390 or WP_000963837.1 | -
ATP:AMP Phosphotransferase Ec:2.7.4.11 | ATP + dAMP(2-) <-> ADP + dADP | cytosol | 2.7.4.11 | ECMP0210176_RS02595 or WP_001220233.1 | -
GMP Reductase | GMP + 2 H+ + NADPH -> IMP + NADP+ + Ammonium | cytosol | 1.7.1.7 | 1116062.3.206.peg | -
Adenylosuccinate Synthase | L-aspartate + GTP + IMP -> N6-(1,2-Dicarboxyethyl)-AMP + GDP + 2 H+ + phosphate | cytosol | 6.3.4.4 | 1116062.3.4742.peg | -
IMP Dehydrogenase | H2O + IMP + NAD+ -> H+ + NADH + Xanthosine 5-phosphate | cytosol | 1.1.1.205 | 1116062.3.2844_19.peg | -
GMP Synthase | ATP + L-glutamine + H2O + Xanthosine 5-phosphate -> AMP + L-glutamate + GMP + 2 H+ + Diphosphate | cytosol | 6.3.5.2 | 1116062.3.2845_17.peg | -
5-Nucleotidase (GMP) | GMP + H2O -> Guanosine + phosphate | cytosol | 3.1.3.5 | ECMP0210176_RS02625 | -
Guanosine ribohydrolase | Guanosine + H2O -> Guanine + D-ribose | cytosol | 3.2.2.1 | ECMP0210176_RS00650 | -
guanosine kinase | ATP + Guanosine -> ADP + GMP + H+ | cytosol | 2.7.1.73 | ECMP0210176_RS02610 | -
Guanosine Aminohydrolase | Guanosine + H2O + H+ <-> Ammonium + xanthosine | cytosol | 3.5.4.15 | ECMP0210176_RS11880 | -
Xanthosine hydrolase | H2O + xanthosine -> D-ribose + Xanthine | cytosol | 3.2.2.8 | ECMP0210176_RS00650 | -
5-Nucleotidase (XMP) | H2O + Xanthosine 5-phosphate -> phosphate + xanthosine | cytosol | 3.1.3.5 | ECMP0210176_RS02625 | -
Ribonucleoside-Diphosphate Reductase (ADP) | ADP + Reduced thioredoxin -> dADP + H2O + Oxidized thioredoxin | cytosol | 1.17.4.1 | (ECMP0210176_RS12990 or ECMP0210176_RS26465) or (ECMP0210176_RS15320 and ECMP0210176_RS15330 and ECMP0210176_RS15325) or ECMP0210176_RS12985 | -
Ribonucleoside-Diphosphate Reductase (GDP) | GDP + Reduced thioredoxin -> dGDP + H2O + Oxidized thioredoxin | cytosol | 1.17.4.1 | (ECMP0210176_RS26465 or ECMP0210176_RS12990) or (ECMP0210176_RS15325 and ECMP0210176_RS15330 and ECMP0210176_RS15320) or ECMP0210176_RS12985 | -
Ribonucleoside-Diphosphate Reductase (UDP) | Reduced thioredoxin + UDP -> dUDP + H2O + Oxidized thioredoxin | cytosol | 1.17.4.1 | (ECMP0210176_RS12990 or ECMP0210176_RS26465) or (ECMP0210176_RS15325 and ECMP0210176_RS15320 and ECMP0210176_RS15330) or ECMP0210176_RS12985 | -
ribonucleoside-triphosphate reductase (ATP) | ATP + Reduced thioredoxin -> dATP + H2O + Oxidized thioredoxin | cytosol | 1.17.4.2 | ECMP0210176_RS24060 | -
ribonucleoside-triphosphate reductase (GTP) | GTP + Reduced thioredoxin -> dGTP + H2O + Oxidized thioredoxin | cytosol | 1.17.4.2 | ECMP0210176_RS24060 | -
Sulfate Adenylyltransferase | ATP + H+ + sulfate -> 5-adenylyl sulfate(2-) + Diphosphate | cytosol | 2.7.7.4 | 1116062.3.3121_9.peg or 1116062.3.3122_10.peg | -
Adenylyl-Sulfate Kinase | 5-adenylyl sulfate(2-) + ATP -> ADP + H+ + Phosphoadenosine phosphosulfate | cytosol | 2.7.1.25 | 1116062.3.3120.peg | -
Thymidine Kinase (ATP:Thymidine) | ATP + Thymidine -> ADP + dTMP + H+ | cytosol | 2.7.1.145, 2.7.1.21 | (ECMP0210176_RS06760 or WP_001684856.1) or WP_001173673.1 | -
UMP Kinase | ATP + UMP <-> ADP + UDP | cytosol | 2.7.4.14, 2.7.4.22, 2.7.4.4 | (ECMP0210176_RS02595 or WP_001220233.1) or (ECMP0210176_RS23280 or ECMP0210176_RS20830 or WP_001295237.1) | -
ITPcytidine 5-phosphotransferase | Cytidine + ITP(3-) -> CMP + H+ + IDP(3-) | cytosol | 2.7.4.14 | (ECMP0210176_RS05035 or WP_000125016.1) or (WP_001686709.1 or ECMP0210176_RS16045) | -
Nucleoside-Diphosphate Kinase (ATP:IDP) | ATP + IDP(3-) <-> ADP + ITP(3-) | cytosol | 2.7.4.6 | ECMP0210176_RS14390 or WP_000963837.1 | -

Subsystem: Nucleotide interconversion